A KEGG organism pathway
Organism: Isoalcanivorax pacificus (Prokaryotes > Bacteria > other Gammaproteobacteria > Isoalcanivorax)
Derived from the reference map by orthology, which does not show that the pathway is active here.

## Reaction sequence 1
Step 1: Acetyl-[acyl-carrier protein] + Malonyl-[acyl-carrier protein] => Acetoacetyl-[acp]. Acetyl-[acyl-carrier protein] + Malonyl-[acyl-carrier protein] <=> Acetoacetyl-[acp] + CO2 + Acyl-carrier protein (R04355, EC 2.3.1.179, 2.3.1.41). Catalysed by 3-oxoacyl-[acyl-carrier-protein] synthase I: S7S_12315; 3-oxoacyl-[acyl-carrier-protein] synthase II: S7S_08440.
Step 2: Acetoacetyl-[acp] => (3R)-3-Hydroxybutanoyl-[acyl-carrier protein]. (3R)-3-Hydroxybutanoyl-[acyl-carrier protein] + NADP+ <=> Acetoacetyl-[acp] + NADPH + H+ (R04533, EC 1.1.1.100). Catalysed by 3-oxoacyl-[acyl-carrier protein] reductase: S7S_01865, fabG (S7S_05040), S7S_06640, S7S_08430, fabG (S7S_13095).
Step 3: (3R)-3-Hydroxybutanoyl-[acyl-carrier protein] => But-2-enoyl-[acyl-carrier protein]. (3R)-3-Hydroxybutanoyl-[acyl-carrier protein] <=> But-2-enoyl-[acyl-carrier protein] + H2O (R04428, EC 4.2.1.59). Catalysed by 3-hydroxyacyl-[acyl-carrier protein] dehydratase / trans-2-decenoyl-[acyl-carrier protein] isomerase: S7S_12310; 3-hydroxyacyl-[acyl-carrier-protein] dehydratase: S7S_12045.
Step 4: But-2-enoyl-[acyl-carrier protein] => Butyryl-[acp]. Butyryl-[acp] + NAD+ <=> But-2-enoyl-[acyl-carrier protein] + NADH + H+ (R04429, EC 1.3.1.9). Catalysed by enoyl-[acyl-carrier protein] reductase I: S7S_09860. Alternatively: Butyryl-[acp] + NADP+ <=> But-2-enoyl-[acyl-carrier protein] + NADPH + H+ (R04430, EC 1.3.1.10). Catalysed by enoyl-[acyl-carrier protein] reductase I: S7S_09860.
Step 5: Butyryl-[acp] + Malonyl-[acyl-carrier protein] => 3-Oxohexanoyl-[acp]. Butyryl-[acp] + Malonyl-[acyl-carrier protein] <=> 3-Oxohexanoyl-[acp] + CO2 + Acyl-carrier protein (R04952, EC 2.3.1.179, 2.3.1.41). Catalysed by 3-oxoacyl-[acyl-carrier-protein] synthase I: S7S_12315; 3-oxoacyl-[acyl-carrier-protein] synthase II: S7S_08440.
Step 6: 3-Oxohexanoyl-[acp] => (3R)-3-Hydroxyhexanoyl-[acyl-carrier protein]. (3R)-3-Hydroxyhexanoyl-[acyl-carrier protein] + NADP+ <=> 3-Oxohexanoyl-[acp] + NADPH + H+ (R04953, EC 1.1.1.100). Catalysed by 3-oxoacyl-[acyl-carrier protein] reductase: S7S_01865, fabG, S7S_06640, S7S_08430.
Step 7: (3R)-3-Hydroxyhexanoyl-[acyl-carrier protein] => trans-Hex-2-enoyl-[acp]. (3R)-3-Hydroxyhexanoyl-[acyl-carrier protein] <=> trans-Hex-2-enoyl-[acp] + H2O (R04954, EC 4.2.1.59). Catalysed by 3-hydroxyacyl-[acyl-carrier protein] dehydratase / trans-2-decenoyl-[acyl-carrier protein] isomerase: S7S_12310; 3-hydroxyacyl-[acyl-carrier-protein] dehydratase: S7S_12045.
Step 8: trans-Hex-2-enoyl-[acp] => Hexanoyl-[acp]. Hexanoyl-[acp] + NAD+ <=> trans-Hex-2-enoyl-[acp] + NADH + H+ (R04955, EC 1.3.1.9). Catalysed by enoyl-[acyl-carrier protein] reductase I: S7S_09860. Alternatively: Hexanoyl-[acp] + NADP+ <=> trans-Hex-2-enoyl-[acp] + NADPH + H+ (R04956, EC 1.3.1.10). Catalysed by enoyl-[acyl-carrier protein] reductase I: S7S_09860.
Step 9: Hexanoyl-[acp] + Malonyl-[acyl-carrier protein] => 3-Oxooctanoyl-[acp]. Hexanoyl-[acp] + Malonyl-[acyl-carrier protein] <=> 3-Oxooctanoyl-[acp] + CO2 + Acyl-carrier protein (R04957, EC 2.3.1.179, 2.3.1.41). Catalysed by 3-oxoacyl-[acyl-carrier-protein] synthase I: S7S_12315; 3-oxoacyl-[acyl-carrier-protein] synthase II: S7S_08440.
Step 10: 3-Oxooctanoyl-[acp] => (3R)-3-Hydroxyoctanoyl-[acyl-carrier protein]. (3R)-3-Hydroxyoctanoyl-[acyl-carrier protein] + NADP+ <=> 3-Oxooctanoyl-[acp] + NADPH + H+ (R04536, EC 1.1.1.100). Catalysed by 3-oxoacyl-[acyl-carrier protein] reductase: S7S_01865, fabG, S7S_06640, S7S_08430.
Step 11: (3R)-3-Hydroxyoctanoyl-[acyl-carrier protein] => trans-Oct-2-enoyl-[acp]. (3R)-3-Hydroxyoctanoyl-[acyl-carrier protein] <=> trans-Oct-2-enoyl-[acp] + H2O (R04537, EC 4.2.1.59). Catalysed by 3-hydroxyacyl-[acyl-carrier protein] dehydratase / trans-2-decenoyl-[acyl-carrier protein] isomerase: S7S_12310; 3-hydroxyacyl-[acyl-carrier-protein] dehydratase: S7S_12045.
Step 12: trans-Oct-2-enoyl-[acp] => Octanoyl-[acp]. Octanoyl-[acp] + NAD+ <=> trans-Oct-2-enoyl-[acp] + NADH + H+ (R04958, EC 1.3.1.9). Catalysed by enoyl-[acyl-carrier protein] reductase I: S7S_09860. Alternatively: Octanoyl-[acp] + NADP+ <=> trans-Oct-2-enoyl-[acp] + NADPH + H+ (R04959, EC 1.3.1.10). Catalysed by enoyl-[acyl-carrier protein] reductase I: S7S_09860.
Step 13: Octanoyl-[acp] + Malonyl-[acyl-carrier protein] => 3-Oxodecanoyl-[acp]. Octanoyl-[acp] + Malonyl-[acyl-carrier protein] <=> 3-Oxodecanoyl-[acp] + CO2 + Acyl-carrier protein (R04960, EC 2.3.1.179, 2.3.1.41). Catalysed by 3-oxoacyl-[acyl-carrier-protein] synthase I: S7S_12315; 3-oxoacyl-[acyl-carrier-protein] synthase II: S7S_08440.
Step 14: 3-Oxodecanoyl-[acp] => (3R)-3-Hydroxydecanoyl-[acyl-carrier protein]. (3R)-3-Hydroxydecanoyl-[acyl-carrier protein] + NADP+ <=> 3-Oxodecanoyl-[acp] + NADPH (R04534, EC 1.1.1.100). Catalysed by 3-oxoacyl-[acyl-carrier protein] reductase: S7S_01865, fabG, S7S_06640, S7S_08430.
Step 15: (3R)-3-Hydroxydecanoyl-[acyl-carrier protein] => trans-Dec-2-enoyl-[acp]. (3R)-3-Hydroxydecanoyl-[acyl-carrier protein] <=> trans-Dec-2-enoyl-[acp] + H2O (R04535, EC 4.2.1.59). Catalysed by 3-hydroxyacyl-[acyl-carrier protein] dehydratase / trans-2-decenoyl-[acyl-carrier protein] isomerase: S7S_12310; 3-hydroxyacyl-[acyl-carrier-protein] dehydratase: S7S_12045.
Step 16: trans-Dec-2-enoyl-[acp] => Decanoyl-[acp]. Decanoyl-[acp] + NAD+ <=> trans-Dec-2-enoyl-[acp] + NADH + H+ (R04961, EC 1.3.1.9). Catalysed by enoyl-[acyl-carrier protein] reductase I: S7S_09860. Alternatively: Decanoyl-[acp] + NADP+ <=> trans-Dec-2-enoyl-[acp] + NADPH + H+ (R04962, EC 1.3.1.10). Catalysed by enoyl-[acyl-carrier protein] reductase I: S7S_09860.
Step 17: Decanoyl-[acp] + Malonyl-[acyl-carrier protein] => 3-Oxododecanoyl-[acp]. Decanoyl-[acp] + Malonyl-[acyl-carrier protein] <=> 3-Oxododecanoyl-[acp] + CO2 + Acyl-carrier protein (R04963, EC 2.3.1.179, 2.3.1.41). Catalysed by 3-oxoacyl-[acyl-carrier-protein] synthase I: S7S_12315; 3-oxoacyl-[acyl-carrier-protein] synthase II: S7S_08440.
Step 18: 3-Oxododecanoyl-[acp] => (3R)-3-Hydroxydodecanoyl-[acyl-carrier protein]. (3R)-3-Hydroxydodecanoyl-[acyl-carrier protein] + NADP+ <=> 3-Oxododecanoyl-[acp] + NADPH + H+ (R04964, EC 1.1.1.100). Catalysed by 3-oxoacyl-[acyl-carrier protein] reductase: S7S_01865, fabG, S7S_06640, S7S_08430.
Step 19: (3R)-3-Hydroxydodecanoyl-[acyl-carrier protein] => trans-Dodec-2-enoyl-[acp]. (3R)-3-Hydroxydodecanoyl-[acyl-carrier protein] <=> trans-Dodec-2-enoyl-[acp] + H2O (R04965, EC 4.2.1.59). Catalysed by 3-hydroxyacyl-[acyl-carrier protein] dehydratase / trans-2-decenoyl-[acyl-carrier protein] isomerase: S7S_12310; 3-hydroxyacyl-[acyl-carrier-protein] dehydratase: S7S_12045.
Step 20: trans-Dodec-2-enoyl-[acp] => Dodecanoyl-[acyl-carrier protein]. Dodecanoyl-[acyl-carrier protein] + NAD+ <=> trans-Dodec-2-enoyl-[acp] + NADH + H+ (R04724, EC 1.3.1.9). Catalysed by enoyl-[acyl-carrier protein] reductase I: S7S_09860. Alternatively: Dodecanoyl-[acyl-carrier protein] + NADP+ <=> trans-Dodec-2-enoyl-[acp] + NADPH + H+ (R04725, EC 1.3.1.10). Catalysed by enoyl-[acyl-carrier protein] reductase I: S7S_09860.
Step 21: Dodecanoyl-[acyl-carrier protein] + Malonyl-[acyl-carrier protein] => 3-Oxotetradecanoyl-[acp]. Dodecanoyl-[acyl-carrier protein] + Malonyl-[acyl-carrier protein] <=> 3-Oxotetradecanoyl-[acp] + CO2 + Acyl-carrier protein (R04726, EC 2.3.1.179, 2.3.1.41). Catalysed by 3-oxoacyl-[acyl-carrier-protein] synthase I: S7S_12315; 3-oxoacyl-[acyl-carrier-protein] synthase II: S7S_08440.
Step 22: 3-Oxotetradecanoyl-[acp] => (3R)-3-Hydroxytetradecanoyl-[acyl-carrier protein]. (3R)-3-Hydroxytetradecanoyl-[acyl-carrier protein] + NADP+ <=> 3-Oxotetradecanoyl-[acp] + NADPH + H+ (R04566, EC 1.1.1.100). Catalysed by 3-oxoacyl-[acyl-carrier protein] reductase: S7S_01865, fabG, S7S_06640, S7S_08430.
Step 23: (3R)-3-Hydroxytetradecanoyl-[acyl-carrier protein] => trans-Tetradec-2-enoyl-[acp]. (3R)-3-Hydroxytetradecanoyl-[acyl-carrier protein] <=> trans-Tetradec-2-enoyl-[acp] + H2O (R04568, EC 4.2.1.59). Catalysed by 3-hydroxyacyl-[acyl-carrier protein] dehydratase / trans-2-decenoyl-[acyl-carrier protein] isomerase: S7S_12310; 3-hydroxyacyl-[acyl-carrier-protein] dehydratase: S7S_12045.
Step 24: trans-Tetradec-2-enoyl-[acp] => Tetradecanoyl-[acp]. Tetradecanoyl-[acp] + NAD+ <=> trans-Tetradec-2-enoyl-[acp] + NADH + H+ (R04966, EC 1.3.1.9). Catalysed by enoyl-[acyl-carrier protein] reductase I: S7S_09860. Alternatively: Tetradecanoyl-[acp] + NADP+ <=> trans-Tetradec-2-enoyl-[acp] + NADPH + H+ (R04967, EC 1.3.1.10). Catalysed by enoyl-[acyl-carrier protein] reductase I: S7S_09860.
Step 25: Tetradecanoyl-[acp] + Malonyl-[acyl-carrier protein] => 3-Oxohexadecanoyl-[acp]. Tetradecanoyl-[acp] + Malonyl-[acyl-carrier protein] <=> 3-Oxohexadecanoyl-[acp] + CO2 + Acyl-carrier protein (R04968, EC 2.3.1.179, 2.3.1.41). Catalysed by 3-oxoacyl-[acyl-carrier-protein] synthase I: S7S_12315; 3-oxoacyl-[acyl-carrier-protein] synthase II: S7S_08440.
Step 26: 3-Oxohexadecanoyl-[acp] => (3R)-3-Hydroxypalmitoyl-[acyl-carrier protein]. (3R)-3-Hydroxypalmitoyl-[acyl-carrier protein] + NADP+ <=> 3-Oxohexadecanoyl-[acp] + NADPH + H+ (R04543, EC 1.1.1.100). Catalysed by 3-oxoacyl-[acyl-carrier protein] reductase: S7S_01865, fabG, S7S_06640, S7S_08430.
Step 27: (3R)-3-Hydroxypalmitoyl-[acyl-carrier protein] => trans-Hexadec-2-enoyl-[acp]. (3R)-3-Hydroxypalmitoyl-[acyl-carrier protein] <=> trans-Hexadec-2-enoyl-[acp] + H2O (R04544, EC 4.2.1.59). Catalysed by 3-hydroxyacyl-[acyl-carrier protein] dehydratase / trans-2-decenoyl-[acyl-carrier protein] isomerase: S7S_12310; 3-hydroxyacyl-[acyl-carrier-protein] dehydratase: S7S_12045.
Step 28: trans-Hexadec-2-enoyl-[acp] => Hexadecanoyl-[acp]. Hexadecanoyl-[acp] + NAD+ <=> trans-Hexadec-2-enoyl-[acp] + NADH + H+ (R04969, EC 1.3.1.9). Catalysed by enoyl-[acyl-carrier protein] reductase I: S7S_09860. Alternatively: Hexadecanoyl-[acp] + NADP+ <=> trans-Hexadec-2-enoyl-[acp] + NADPH + H+ (R04970, EC 1.3.1.10). Catalysed by enoyl-[acyl-carrier protein] reductase I: S7S_09860.

## Reaction sequence 2 (genes listed for only part of it)
Step 1: Palmitoyl-CoA => trans-Hexadec-2-enoyl-CoA. Palmitoyl-CoA + FAD <=> trans-Hexadec-2-enoyl-CoA + FADH2 (R01279, EC 1.3.8.7, 1.3.8.8, 1.3.99.-). Catalysed by acyl-CoA dehydrogenase: S7S_06595, S7S_07175, S7S_07440, S7S_08835, S7S_13055, S7S_16085, S7S_16975, S7S_17090; long-chain-acyl-CoA dehydrogenase: S7S_00105, S7S_04645, S7S_06645, S7S_16290; acyl-CoA dehydrogenase: fadE (S7S_05680), S7S_07325.
Step 2: trans-Hexadec-2-enoyl-CoA <=> (S)-3-Hydroxyhexadecanoyl-CoA. (S)-3-Hydroxyhexadecanoyl-CoA <=> trans-Hexadec-2-enoyl-CoA + H2O (R04738, EC 4.2.1.17). Catalysed by 3-hydroxyacyl-CoA dehydrogenase / enoyl-CoA hydratase / 3-hydroxybutyryl-CoA epimerase: S7S_11070; 3-hydroxyacyl-CoA dehydrogenase / enoyl-CoA hydratase / 3-hydroxybutyryl-CoA epimerase / enoyl-CoA isomerase: fadB (S7S_12545).
Step 3: (S)-3-Hydroxyhexadecanoyl-CoA <=> 3-Oxopalmitoyl-CoA. (S)-3-Hydroxyhexadecanoyl-CoA + NAD+ <=> 3-Oxopalmitoyl-CoA + NADH + H+ (R04737, EC 1.1.1.35). Catalysed by 3-hydroxyacyl-CoA dehydrogenase / enoyl-CoA hydratase / 3-hydroxybutyryl-CoA epimerase: S7S_11070; 3-hydroxyacyl-CoA dehydrogenase / enoyl-CoA hydratase / 3-hydroxybutyryl-CoA epimerase / enoyl-CoA isomerase: fadB.
Step 4: 3-Oxopalmitoyl-CoA <=> Tetradecanoyl-CoA + Acetyl-CoA. Tetradecanoyl-CoA + Acetyl-CoA <=> CoA + 3-Oxopalmitoyl-CoA (R03991, EC 2.3.1.16). Catalysed by acetyl-CoA acyltransferase: fadA (S7S_12550).
Step 5: Tetradecanoyl-CoA => trans-Tetradec-2-enoyl-CoA. Tetradecanoyl-CoA + FAD <=> trans-Tetradec-2-enoyl-CoA + FADH2 (R03990, EC 1.3.8.7, 1.3.8.8, 1.3.99.-). Catalysed by acyl-CoA dehydrogenase: S7S_06595, S7S_07175, S7S_07440, S7S_08835, S7S_13055, S7S_16085, S7S_16975, S7S_17090; long-chain-acyl-CoA dehydrogenase: S7S_00105, S7S_04645, S7S_06645, S7S_16290; acyl-CoA dehydrogenase: fadE, S7S_07325.
Step 6: trans-Tetradec-2-enoyl-CoA <=> (S)-3-Hydroxytetradecanoyl-CoA. (S)-3-Hydroxytetradecanoyl-CoA <=> trans-Tetradec-2-enoyl-CoA + H2O (R04740, EC 4.2.1.17). Catalysed by 3-hydroxyacyl-CoA dehydrogenase / enoyl-CoA hydratase / 3-hydroxybutyryl-CoA epimerase: S7S_11070; 3-hydroxyacyl-CoA dehydrogenase / enoyl-CoA hydratase / 3-hydroxybutyryl-CoA epimerase / enoyl-CoA isomerase: fadB.
Step 7: (S)-3-Hydroxytetradecanoyl-CoA <=> 3-Oxotetradecanoyl-CoA. (S)-3-Hydroxytetradecanoyl-CoA + NAD+ <=> 3-Oxotetradecanoyl-CoA + NADH (R04739, EC 1.1.1.35). Catalysed by 3-hydroxyacyl-CoA dehydrogenase / enoyl-CoA hydratase / 3-hydroxybutyryl-CoA epimerase: S7S_11070; 3-hydroxyacyl-CoA dehydrogenase / enoyl-CoA hydratase / 3-hydroxybutyryl-CoA epimerase / enoyl-CoA isomerase: fadB.
Step 8: 3-Oxotetradecanoyl-CoA <=> Lauroyl-CoA + Acetyl-CoA. Lauroyl-CoA + Acetyl-CoA <=> CoA + 3-Oxotetradecanoyl-CoA (R03858, EC 2.3.1.16). Catalysed by acetyl-CoA acyltransferase: fadA.
Step 9: Lauroyl-CoA => 2-trans-Dodecenoyl-CoA. Lauroyl-CoA + FAD <=> 2-trans-Dodecenoyl-CoA + FADH2 (R03857, EC 1.3.8.7, 1.3.8.8, 1.3.99.-). Catalysed by acyl-CoA dehydrogenase: S7S_06595, S7S_07175, S7S_07440, S7S_08835, S7S_13055, S7S_16085, S7S_16975, S7S_17090; long-chain-acyl-CoA dehydrogenase: S7S_00105, S7S_04645, S7S_06645, S7S_16290; acyl-CoA dehydrogenase: fadE, S7S_07325.
Step 10: 2-trans-Dodecenoyl-CoA <=> (S)-3-Hydroxydodecanoyl-CoA. (S)-3-Hydroxydodecanoyl-CoA <=> 2-trans-Dodecenoyl-CoA + H2O (R04170, EC 4.2.1.17). Catalysed by 3-hydroxyacyl-CoA dehydrogenase / enoyl-CoA hydratase / 3-hydroxybutyryl-CoA epimerase: S7S_11070; 3-hydroxyacyl-CoA dehydrogenase / enoyl-CoA hydratase / 3-hydroxybutyryl-CoA epimerase / enoyl-CoA isomerase: fadB.
Step 11: (S)-3-Hydroxydodecanoyl-CoA <=> 3-Oxododecanoyl-CoA. (S)-3-Hydroxydodecanoyl-CoA + NAD+ <=> 3-Oxododecanoyl-CoA + NADH + H+ (R04741, EC 1.1.1.35). Catalysed by 3-hydroxyacyl-CoA dehydrogenase / enoyl-CoA hydratase / 3-hydroxybutyryl-CoA epimerase: S7S_11070; 3-hydroxyacyl-CoA dehydrogenase / enoyl-CoA hydratase / 3-hydroxybutyryl-CoA epimerase / enoyl-CoA isomerase: fadB.
Step 12: 3-Oxododecanoyl-CoA <=> Decanoyl-CoA + Acetyl-CoA. Decanoyl-CoA + Acetyl-CoA <=> CoA + 3-Oxododecanoyl-CoA (R04742, EC 2.3.1.16). Catalysed by acetyl-CoA acyltransferase: fadA.
Step 13: Decanoyl-CoA => trans-Dec-2-enoyl-CoA. Decanoyl-CoA + FAD <=> trans-Dec-2-enoyl-CoA + FADH2 (R04754, EC 1.3.8.7, 1.3.8.8, 1.3.99.-). Catalysed by acyl-CoA dehydrogenase: S7S_06595, S7S_07175, S7S_07440, S7S_08835, S7S_13055, S7S_16085, S7S_16975, S7S_17090; long-chain-acyl-CoA dehydrogenase: S7S_00105, S7S_04645, S7S_06645, S7S_16290; acyl-CoA dehydrogenase: fadE, S7S_07325.
Step 14: trans-Dec-2-enoyl-CoA <=> (S)-Hydroxydecanoyl-CoA. (S)-Hydroxydecanoyl-CoA <=> trans-Dec-2-enoyl-CoA + H2O (R04744, EC 4.2.1.17). Catalysed by 3-hydroxyacyl-CoA dehydrogenase / enoyl-CoA hydratase / 3-hydroxybutyryl-CoA epimerase: S7S_11070; 3-hydroxyacyl-CoA dehydrogenase / enoyl-CoA hydratase / 3-hydroxybutyryl-CoA epimerase / enoyl-CoA isomerase: fadB.
Step 15: (S)-Hydroxydecanoyl-CoA <=> 3-Oxodecanoyl-CoA. Reaction R04743. No gene is listed for this step.
Step 16: 3-Oxodecanoyl-CoA <=> Octanoyl-CoA + Acetyl-CoA. Octanoyl-CoA + Acetyl-CoA <=> CoA + 3-Oxodecanoyl-CoA (R03778, EC 2.3.1.16). Catalysed by acetyl-CoA acyltransferase: fadA.
Step 17: Octanoyl-CoA => trans-Oct-2-enoyl-CoA. Octanoyl-CoA + FAD <=> trans-Oct-2-enoyl-CoA + FADH2 (R03777, EC 1.3.8.7, 1.3.8.8, 1.3.99.-). Catalysed by acyl-CoA dehydrogenase: S7S_06595, S7S_07175, S7S_07440, S7S_08835, S7S_13055, S7S_16085, S7S_16975, S7S_17090; long-chain-acyl-CoA dehydrogenase: S7S_00105, S7S_04645, S7S_06645, S7S_16290; acyl-CoA dehydrogenase: fadE, S7S_07325.
Step 18: trans-Oct-2-enoyl-CoA <=> (S)-3-Hydroxyoctanoyl-CoA. (S)-3-Hydroxyoctanoyl-CoA <=> trans-Oct-2-enoyl-CoA + H2O (R04746, EC 4.2.1.17). Catalysed by 3-hydroxyacyl-CoA dehydrogenase / enoyl-CoA hydratase / 3-hydroxybutyryl-CoA epimerase: S7S_11070; 3-hydroxyacyl-CoA dehydrogenase / enoyl-CoA hydratase / 3-hydroxybutyryl-CoA epimerase / enoyl-CoA isomerase: fadB.
Step 19: (S)-3-Hydroxyoctanoyl-CoA <=> 3-Oxooctanoyl-CoA. (S)-3-Hydroxyoctanoyl-CoA + NAD+ <=> 3-Oxooctanoyl-CoA + NADH + H+ (R04745, EC 1.1.1.35). Catalysed by 3-hydroxyacyl-CoA dehydrogenase / enoyl-CoA hydratase / 3-hydroxybutyryl-CoA epimerase: S7S_11070; 3-hydroxyacyl-CoA dehydrogenase / enoyl-CoA hydratase / 3-hydroxybutyryl-CoA epimerase / enoyl-CoA isomerase: fadB.
Step 20: 3-Oxooctanoyl-CoA <=> Hexanoyl-CoA + Acetyl-CoA. Hexanoyl-CoA + Acetyl-CoA <=> CoA + 3-Oxooctanoyl-CoA (R04747, EC 2.3.1.16). Catalysed by acetyl-CoA acyltransferase: fadA.
Step 21: Hexanoyl-CoA => trans-Hex-2-enoyl-CoA. Hexanoyl-CoA + FAD <=> trans-Hex-2-enoyl-CoA + FADH2 (R04751, EC 1.3.8.7, 1.3.8.8, 1.3.99.-). Catalysed by acyl-CoA dehydrogenase: S7S_06595, S7S_07175, S7S_07440, S7S_08835, S7S_13055, S7S_16085, S7S_16975, S7S_17090; long-chain-acyl-CoA dehydrogenase: S7S_00105, S7S_04645, S7S_06645, S7S_16290; acyl-CoA dehydrogenase: fadE, S7S_07325.
Step 22: trans-Hex-2-enoyl-CoA <=> (S)-Hydroxyhexanoyl-CoA. (S)-Hydroxyhexanoyl-CoA <=> trans-Hex-2-enoyl-CoA + H2O (R04749, EC 4.2.1.17). Catalysed by 3-hydroxyacyl-CoA dehydrogenase / enoyl-CoA hydratase / 3-hydroxybutyryl-CoA epimerase: S7S_11070; 3-hydroxyacyl-CoA dehydrogenase / enoyl-CoA hydratase / 3-hydroxybutyryl-CoA epimerase / enoyl-CoA isomerase: fadB.
Step 23: (S)-Hydroxyhexanoyl-CoA <=> 3-Oxohexanoyl-CoA. (S)-Hydroxyhexanoyl-CoA + NAD+ <=> 3-Oxohexanoyl-CoA + NADH + H+ (R04748, EC 1.1.1.35). Catalysed by 3-hydroxyacyl-CoA dehydrogenase / enoyl-CoA hydratase / 3-hydroxybutyryl-CoA epimerase: S7S_11070; 3-hydroxyacyl-CoA dehydrogenase / enoyl-CoA hydratase / 3-hydroxybutyryl-CoA epimerase / enoyl-CoA isomerase: fadB.
Step 24: 3-Oxohexanoyl-CoA <=> Butanoyl-CoA + Acetyl-CoA. Acetyl-CoA + Butanoyl-CoA <=> CoA + 3-Oxohexanoyl-CoA (R01177, EC 2.3.1.16, 2.3.1.9). Catalysed by acetyl-CoA C-acetyltransferase: S7S_00565, S7S_05470, S7S_11075, S7S_13090; acetyl-CoA acyltransferase: fadA.
Step 25: Butanoyl-CoA <=> Crotonoyl-CoA. Butanoyl-CoA + FAD <=> FADH2 + Crotonoyl-CoA (R01175, EC 1.3.8.7, 1.3.99.-). Catalysed by acyl-CoA dehydrogenase: S7S_06595, S7S_07175, S7S_07440, S7S_08835, S7S_13055, S7S_16085, S7S_16975, S7S_17090; acyl-CoA dehydrogenase: fadE, S7S_07325.
Step 26: Crotonoyl-CoA <=> (S)-3-Hydroxybutanoyl-CoA. (S)-3-Hydroxybutanoyl-CoA <=> Crotonoyl-CoA + H2O (R03026, EC 4.2.1.17). Catalysed by 3-hydroxyacyl-CoA dehydrogenase / enoyl-CoA hydratase / 3-hydroxybutyryl-CoA epimerase: S7S_11070; 3-hydroxyacyl-CoA dehydrogenase / enoyl-CoA hydratase / 3-hydroxybutyryl-CoA epimerase / enoyl-CoA isomerase: fadB.
Step 27: (S)-3-Hydroxybutanoyl-CoA <=> Acetoacetyl-CoA. (S)-3-Hydroxybutanoyl-CoA + NAD+ <=> Acetoacetyl-CoA + NADH + H+ (R01975, EC 1.1.1.35). Catalysed by 3-hydroxyacyl-CoA dehydrogenase / enoyl-CoA hydratase / 3-hydroxybutyryl-CoA epimerase: S7S_11070; 3-hydroxyacyl-CoA dehydrogenase / enoyl-CoA hydratase / 3-hydroxybutyryl-CoA epimerase / enoyl-CoA isomerase: fadB.
Step 28: Acetoacetyl-CoA <=> Acetyl-CoA. 2 Acetyl-CoA <=> CoA + Acetoacetyl-CoA (R00238, EC 2.3.1.16, 2.3.1.9). Catalysed by acetyl-CoA C-acetyltransferase: S7S_00565, S7S_05470, S7S_11075, S7S_13090; acetyl-CoA acyltransferase: fadA.

## Reaction sequence 3 (genes listed for only part of it)
Step 1: Acetyl-CoA => Malonyl-CoA. ATP + Acetyl-CoA + HCO3- <=> ADP + Orthophosphate + Malonyl-CoA (R00742, EC 6.4.1.2). Catalysed by acetyl-CoA carboxylase, biotin carboxylase subunit: S7S_13935; acetyl-CoA carboxylase carboxyl transferase subunit alpha: S7S_12010; acetyl-CoA carboxylase carboxyl transferase subunit beta: S7S_08250; acetyl-CoA carboxylase biotin carboxyl carrier protein: S7S_13930.
Step 2: Malonyl-CoA => Malonyl-[acyl-carrier protein]. Malonyl-CoA + Acyl-carrier protein <=> CoA + Malonyl-[acyl-carrier protein] (R01626, EC 2.3.1.39). Catalysed by [acyl-carrier-protein] S-malonyltransferase: S7S_08425.
Step 3: From the substrate of step 1: Acetyl-CoA => Acetyl-[acyl-carrier protein]. Reaction R01624. No gene is listed for this step.
Step 4: Acetyl-[acyl-carrier protein] + Malonyl-[acyl-carrier protein] => Acetoacetyl-[acp]. Reaction R04355 (S7S_12315, S7S_08440), as in step 1 of reaction sequence 1.
* Alternative to steps 3-4: Acetyl-CoA + Malonyl-[acyl-carrier protein] => Acetoacetyl-[acp]. Acetyl-CoA + Malonyl-[acyl-carrier protein] <=> Acetoacetyl-[acp] + CoA + CO2 (R10707, EC 2.3.1.180). Catalysed by acetoacetyl-[acyl-carrier protein] synthase: S7S_05465.

## Further reactions
* Hexadecanoic acid => Palmitoyl-CoA. ATP + Hexadecanoic acid + CoA <=> AMP + Palmitoyl-CoA + Diphosphate (R01280, EC 6.2.1.3). Catalysed by long-chain-fatty-acid---CoA ligase: S7S_02750, S7S_06575, S7S_07930.
* Hexadecanoyl-[acp] => 3-Oxostearoyl-[acp]. Hexadecanoyl-[acp] + Malonyl-[acyl-carrier protein] <=> 3-Oxostearoyl-[acp] + Acyl-carrier protein + CO2 (R07762, EC 2.3.1.179, 2.3.1.41). Catalysed by 3-oxoacyl-[acyl-carrier-protein] synthase I: S7S_12315; 3-oxoacyl-[acyl-carrier-protein] synthase II: S7S_08440.
* 3-Oxostearoyl-[acp] => (3R)-3-Hydroxyoctadecanoyl-[acyl-carrier protein]. 3-Oxostearoyl-[acp] + NADPH + H+ <=> (3R)-3-Hydroxyoctadecanoyl-[acyl-carrier protein] + NADP+ (R07763, EC 1.1.1.100). Catalysed by 3-oxoacyl-[acyl-carrier protein] reductase: S7S_01865, fabG, S7S_06640, S7S_08430.
* (3R)-3-Hydroxyoctadecanoyl-[acyl-carrier protein] => (2E)-Octadecenoyl-[acp]. (3R)-3-Hydroxyoctadecanoyl-[acyl-carrier protein] <=> (2E)-Octadecenoyl-[acp] + H2O (R07764, EC 2.3.1.-, 4.2.1.-). Catalysed by 3-hydroxyacyl-[acyl-carrier-protein] dehydratase: S7S_12045.
* (2E)-Octadecenoyl-[acp] => Octadecanoyl-[acyl-carrier protein]. (2E)-Octadecenoyl-[acp] + NADH + H+ <=> Octadecanoyl-[acyl-carrier protein] + NAD+ (R07765, EC 1.3.1.9). Catalysed by enoyl-[acyl-carrier protein] reductase I: S7S_09860.
* Links Stearoyl-CoA and Oleoyl-CoA. Stearoyl-CoA + 2 Ferrocytochrome b5 + Oxygen + 2 H+ <=> Oleoyl-CoA + 2 Ferricytochrome b5 + 2 H2O (R02222, EC 1.14.19.1). Catalysed by stearoyl-CoA desaturase (Delta-9 desaturase): S7S_00505.
* Links Stearoyl-CoA and Oleoyl-CoA. Stearoyl-CoA + NADPH + H+ + Oxygen <=> Oleoyl-CoA + NADP+ + 2 H2O (R12048, EC 1.14.19.-). Catalysed by NADPH-dependent stearoyl-CoA 9-desaturase: S7S_05385, S7S_13105, S7S_15795; stearoyl-CoA 9-desaturase NADPH oxidoreductase: S7S_05380, S7S_13110, S7S_15800.

The pathway described above: Fatty acid metabolism - Isoalcanivorax pacificus
KEGG pathway apac01212
Class: Pathway map

## Modules complete in this genome
* beta-Oxidation, acyl-CoA synthesis (M00086)
* Fatty acid biosynthesis, initiation (M00082)
* Fatty acid biosynthesis, elongation (M00083)
* beta-Oxidation (M00087)
